Pathway: Thiamine metabolism - Moraxella sp. DOX410
KEGG pathway mow00730
Organism: Moraxella sp. DOX410 (Prokaryotes > Bacteria > other Gammaproteobacteria > Moraxella)
The steps and any description are KEGG's general ones. This genome's genes are matched to them by orthology.
Only part of this genome's gene assignments is listed here.
Class: Metabolism > Metabolism of cofactors and vitamins

## Thiamine biosynthesis, archaea, AIR (+ NAD+) => TMP/TPP (module M00896, partly present)
(1) Glycine + NAD+ => ADP-5-ethyl-4-methylthiazole-2-carboxylate. Reaction R12026.
(2) ADP-5-ethyl-4-methylthiazole-2-carboxylate => 2-(2-Carboxy-4-methylthiazol-5-yl)ethyl phosphate. Reaction R10711.
(3) New starting compound: Aminoimidazole ribotide => 4-Amino-2-methyl-5-(phosphooxymethyl)pyrimidine. Aminoimidazole ribotide + S-Adenosyl-L-methionine <=> 4-Amino-2-methyl-5-(phosphooxymethyl)pyrimidine + 5'-Deoxyadenosine + L-Methionine + Formate + CO (R03472, EC 4.1.99.17). Catalysed by phosphomethylpyrimidine synthase: thiC (RNZ41_00120).
(4) 4-Amino-2-methyl-5-(phosphooxymethyl)pyrimidine => 4-Amino-5-hydroxymethyl-2-methylpyrimidine diphosphate. Reaction R04509.
(5) 4-Amino-5-hydroxymethyl-2-methylpyrimidine diphosphate + 2-(2-Carboxy-4-methylthiazol-5-yl)ethyl phosphate => Thiamin monophosphate. 4-Amino-5-hydroxymethyl-2-methylpyrimidine diphosphate + 2-(2-Carboxy-4-methylthiazol-5-yl)ethyl phosphate <=> Thiamin monophosphate + Diphosphate + CO2 (R10712, EC 2.5.1.3). Catalysed by thiamine-phosphate pyrophosphorylase: thiE (RNZ41_05215).
(6) Thiamin monophosphate => Thiamin diphosphate. ATP + Thiamin monophosphate <=> ADP + Thiamin diphosphate (R00617, EC 2.7.4.16). Catalysed by thiamine-monophosphate kinase: thiL (RNZ41_00830).

## Further reactions
* Thiamin monophosphate => Thiamine. Thiamin monophosphate + H2O <=> Thiamine + Orthophosphate (R02135, EC 3.1.3.100). Catalysed by ribosome biogenesis GTPase / thiamine phosphate phosphatase: rsgA (RNZ41_03930).
* 4-Amino-5-hydroxymethyl-2-methylpyrimidine diphosphate + 4-Methyl-5-(2-phosphooxyethyl)thiazole => Thiamin monophosphate. 4-Amino-5-hydroxymethyl-2-methylpyrimidine diphosphate + 4-Methyl-5-(2-phosphooxyethyl)thiazole <=> Diphosphate + Thiamin monophosphate (R03223, EC 2.5.1.3). Catalysed by thiamine-phosphate pyrophosphorylase: thiE.
* Thiamin diphosphate => Thiamin monophosphate. Thiamin diphosphate + H2O <=> Thiamin monophosphate + Orthophosphate (R00615, EC 3.6.1.-). Catalysed by ribosome biogenesis GTPase / thiamine phosphate phosphatase: rsgA.
* Thiamin diphosphate => Thiamin triphosphate. Thiamin diphosphate + ADP <=> Thiamin triphosphate + AMP (R11319, EC 2.7.4.3). Catalysed by adenylate kinase: adk (RNZ41_04540).
